Path2Models BMID000000141797: Propanoate metabolism
Organism: Streptococcus uberis (strain ATCC BAA-854 / 0140J)
8 reactions and 13 genes.
The model assigns no subsystems; reactions are grouped by the KEGG pathway of their KEGG reaction, so a group may be only a fragment of its pathway. Arrows are two-way because the pipeline did not curate directions.

reaction | equation | compartment | EC | gene rule | PMID
Acetyl-CoA:carbon-dioxide ligase (ADP-forming) | H(+) + malonyl-CoA(5-) + ADP + phosphate <=> acetyl-CoA(4-) + ATP + bicarbonate | intracellular | 6.4.1.2 | SUB1490 or SUB1491 or SUB1492 or SUB1494 | -
Acetyl-CoA:acetyl-CoA C-acetyltransferase | CoA + acetoacetyl-CoA(4-) <=> 2 acetyl-CoA(4-) | intracellular | 2.3.1.16, 2.3.1.9 | SUB1394 or SUB1804 | -
Acetoacetyl-CoA:acetate CoA-transferase | acetoacetate + acetyl-CoA(4-) <=> acetoacetyl-CoA(4-) + acetate | intracellular | 2.8.3.8 | SUB1395 or SUB1396 | -
ATP:propanoate phosphotransferase | ATP + propionate <=> propanoyl phosphate + ADP | intracellular | 2.7.2.1, 2.7.2.15 | SUB0126 | -
propanoyl-CoA:phosphate propanoyltransferase | CoA + propanoyl phosphate <=> propionyl-CoA(4-) + phosphate | intracellular | 2.3.1.8, 2.3.1.n10 | SUB0855 | -
propanoyl-CoA:formate C-propanoyltransferase | formate + propionyl-CoA(4-) <=> CoA + 2-oxobutanoate | intracellular | 2.3.1.54 | SUB0160 or SUB1568 | -
2-Hydroxybutyrate:NAD+ oxidoreductase | H(+) + NADH(2-) + 2-oxobutanoate <=> 2-hydroxybutyrate + NAD(+) | intracellular | 1.1.1.27 | SUB0879 | -
Propane-1,3-diol:NAD+ 1-oxidoreductase | H(+) + NADH(2-) + propanal <=> propan-1-ol + NAD(+) | intracellular | 1.1.1.1, 1.1.1.202 | - | -

Genes: SUB1394, SUB1804, SUB1490, SUB1491, SUB1492, SUB1494, SUB0855, SUB0160, SUB1568, SUB0126, SUB1395, SUB1396, SUB0879